A KEGG organism pathway
Organism: Enterobacter sp. N18-03635 (Prokaryotes > Bacteria > Enterobacteria > Enterobacter) (part 6 of 10)
Genes are placed on KEGG's reference pathway by orthology. The organism may not use every step.

Reaction sequence 86 (genes listed for only part of it)
3) 2-Methyl-trans-aconitate <=> (Z)-But-2-ene-1,2,3-tricarboxylate. Reaction R11264. No gene is listed for this step.
4) (Z)-But-2-ene-1,2,3-tricarboxylate <=> (2S,3R)-3-Hydroxybutane-1,2,3-tricarboxylate. (2S,3R)-3-Hydroxybutane-1,2,3-tricarboxylate <=> (Z)-But-2-ene-1,2,3-tricarboxylate + H2O (R04425, EC 4.2.1.99). Catalysed by aconitate hydratase 2 / 2-methylisocitrate dehydratase: acnB; aconitate hydratase A / 2-methylisocitrate dehydratase: acnA.
5) (2S,3R)-3-Hydroxybutane-1,2,3-tricarboxylate <=> Succinate. (2S,3R)-3-Hydroxybutane-1,2,3-tricarboxylate <=> Pyruvate + Succinate (R00409, EC 4.1.3.30). Catalysed by isocitrate/methylisocitrate lyase: aceA.
6) Succinate <=> Fumarate. Reaction R02164 (ELK40_06930, ELK40_06935, ELK40_06920, ELK40_06925, ELK40_02730, ELK40_02725, frdC, frdD), as in step 8 of reaction sequence 4.
7) Fumarate <=> (S)-Malate. Reaction R01082 (fumD, ELK40_10080, ELK40_14560, fumC), as in step 9 of reaction sequence 4.
8) (S)-Malate <=> Oxaloacetate. Reaction R00342 (ELK40_20295), as in step 10 of reaction sequence 4. Alternatively: Reaction R00361 (mqo), as in step 10 of reaction sequence 4.

Reaction sequence 87 (genes listed for only part of it)
1) Xanthine <=> Urate. Reaction R02103 or R02107. No gene is listed for this step.
2) Urate <=> 5-Hydroxyisourate. Urate + NADH + H+ + Oxygen <=> 5-Hydroxyisourate + NAD+ + H2O (R09514, EC 1.14.13.113). Catalysed by FAD-dependent urate hydroxylase: hpxO (ELK40_08375).
3) 5-Hydroxyisourate <=> 5-Hydroxy-2-oxo-4-ureido-2,5-dihydro-1H-imidazole-5-carboxylate. 5-Hydroxyisourate + H2O <=> 5-Hydroxy-2-oxo-4-ureido-2,5-dihydro-1H-imidazole-5-carboxylate (R06601, EC 3.5.2.17). Catalysed by 5-hydroxyisourate hydrolase: uraH (ELK40_01005), uraH (ELK40_08385).
4) 5-Hydroxy-2-oxo-4-ureido-2,5-dihydro-1H-imidazole-5-carboxylate <=> (S)-Allantoin. 5-Hydroxy-2-oxo-4-ureido-2,5-dihydro-1H-imidazole-5-carboxylate <=> (S)-Allantoin + CO2 (R06604, EC 4.1.1.97). Catalysed by 2-oxo-4-hydroxy-4-carboxy-5-ureidoimidazoline decarboxylase: uraD (ELK40_08380).
5) (S)-Allantoin <=> Allantoate. (S)-Allantoin + H2O <=> Allantoate (R02425, EC 3.5.2.5). Catalysed by allantoinase: puuE (ELK40_08410).
6) Allantoate <=> Urea. Reaction R02422. No gene is listed for this step.

Reaction sequence 88 (genes listed for only part of it)
1) L-Methionine <=> S-Adenosyl-L-methionine. Reaction R00177 (metK), as in step 1 of reaction sequence 8.
2) S-Adenosyl-L-methionine <=> S-Adenosyl-L-homocysteine. Reaction R10404. No gene is listed for this step.
3) S-Adenosyl-L-homocysteine <=> S-Ribosyl-L-homocysteine. S-Adenosyl-L-homocysteine + H2O <=> S-Ribosyl-L-homocysteine + Adenine (R00194, EC 3.2.2.9). Catalysed by adenosylhomocysteine nucleosidase: mtnN.
4) S-Ribosyl-L-homocysteine <=> L-Homocysteine. S-Ribosyl-L-homocysteine <=> (S)-4,5-Dihydroxypentane-2,3-dione + L-Homocysteine (R01291, EC 4.4.1.21). Catalysed by S-ribosylhomocysteine lyase: ELK40_17910.
5) L-Homocysteine <=> L-Cystathionine. Reaction R10305. No gene is listed for this step.
6) L-Cystathionine <=> L-Cysteine. Reaction R01001 (ELK40_09740), as in step 2 of reaction sequence 77.

Reaction sequence 89 (genes listed for only part of it)
1) L-Lysine <=> Cadaverine. L-Lysine <=> Cadaverine + CO2 (R00462, EC 4.1.1.18). Catalysed by lysine decarboxylase: ELK40_04745.
2) Cadaverine <=> 5-Aminopentanal. Cadaverine + 2-Oxoglutarate <=> 5-Aminopentanal + L-Glutamate (R12214, EC 2.6.1.82). Catalysed by putrescine aminotransferase: ygjG (ELK40_19635).
3) 5-Aminopentanal <=> 5-Aminopentanoate. 5-Aminopentanal + NAD+ + H2O <=> 5-Aminopentanoate + NADH + H+ (R12215, EC 1.2.1.19). Catalysed by aminobutyraldehyde dehydrogenase: patD (ELK40_12150).
4) 5-Aminopentanoate <=> 5-Oxopentanoate. Reaction R02274. No gene is listed for this step.
5) 5-Oxopentanoate <=> Glutarate. 5-Oxopentanoate + NAD+ + H2O <=> Glutarate + NADH + H+ (R02401, EC 1.2.1.20). Catalysed by succinate-semialdehyde dehydrogenase / glutarate-semialdehyde dehydrogenase: ELK40_03545, ELK40_20320.
6) Glutarate + 2-Oxoglutarate <=> (S)-2-Hydroxyglutarate + Succinate. Reaction R12216. No gene is listed for this step.
7) (S)-2-Hydroxyglutarate <=> 2-Oxoglutarate. Reaction R12217. No gene is listed for this step.

Reaction sequence 90 (genes listed for only part of it)
1) AMP <=> IMP. Reaction R00181. No gene is listed for this step.
2) IMP <=> Inosine. IMP + H2O <=> Inosine + Orthophosphate (R01126, EC 3.1.3.5, 3.1.3.-). Catalysed by 5'-nucleotidase: ELK40_06765; 5'/3'-nucleotidase: surE (ELK40_18245); 5'-nucleotidase / UDP-sugar diphosphatase: ELK40_05845; GMP/IMP 5'-nucleotidase: ELK40_20990.
3) From the substrate of step 1: AMP <=> Adenosine. AMP + H2O <=> Adenosine + Orthophosphate (R00183, EC 3.1.3.5). Catalysed by 5'-nucleotidase: ELK40_06765; 5'/3'-nucleotidase: surE; 5'-nucleotidase / UDP-sugar diphosphatase: ELK40_05845.
4) Adenosine <=> Inosine. Adenosine + H2O <=> Inosine + Ammonia (R01560, EC 3.5.4.4). Catalysed by adenosine deaminase: ELK40_10040; purine-nucleoside/S-methyl-5'-thioadenosine phosphorylase / adenosine deaminase: pgeF.
5) Inosine <=> Hypoxanthine. Inosine + Orthophosphate <=> Hypoxanthine + alpha-D-Ribose 1-phosphate (R01863, EC 2.4.2.1). Catalysed by purine-nucleoside phosphorylase: deoD (ELK40_03855); purine-nucleoside/S-methyl-5'-thioadenosine phosphorylase / adenosine deaminase: pgeF; purine/pyrimidine-nucleoside phosphorylase: ppnP (ELK40_05320).
6) Hypoxanthine <=> Xanthine. Reaction R01768 or R01769. No gene is listed for this step.
7) Xanthine <=> Urate. Reaction R02103 or R02107. No gene is listed for this step.

Reaction sequence 91 (genes listed for only part of it)
1) L-Glutamate <=> 4-Aminobutanoate. Reaction R00261. No gene is listed for this step.
2) 4-Aminobutanoate <=> Succinate semialdehyde. 4-Aminobutanoate + 2-Oxoglutarate <=> Succinate semialdehyde + L-Glutamate (R01648, EC 2.6.1.19). Catalysed by 4-aminobutyrate aminotransferase: ELK40_02115, ELK40_10310.
3) Succinate semialdehyde <=> Succinate. Succinate semialdehyde + NAD+ + H2O <=> Succinate + NADH + H+ (R00713, EC 1.2.1.16, 1.2.1.24). Catalysed by succinate-semialdehyde dehydrogenase / glutarate-semialdehyde dehydrogenase: ELK40_03545, ELK40_20320; succinate-semialdehyde dehydrogenase: ELK40_11340. Alternatively: Succinate semialdehyde + NADP+ + H2O <=> Succinate + NADPH + H+ (R00714, EC 1.2.1.16, 1.2.1.79). Catalysed by succinate-semialdehyde dehydrogenase / glutarate-semialdehyde dehydrogenase: ELK40_03545, ELK40_20320; succinate-semialdehyde dehydrogenase: ELK40_11340.

Reaction sequence 92 (genes listed for only part of it)
1) Tetrahydrofolate <=> 5,10-Methylenetetrahydrofolate. 5,10-Methylenetetrahydrofolate + Glycine + H2O <=> Tetrahydrofolate + L-Serine (R00945, EC 2.1.2.1). Catalysed by glycine hydroxymethyltransferase: ELK40_16995.
2) 5,10-Methylenetetrahydrofolate <=> 5,10-Methenyltetrahydrofolate. 5,10-Methylenetetrahydrofolate + NADP+ <=> 5,10-Methenyltetrahydrofolate + NADPH (R01220, EC 1.5.1.5). Catalysed by methylenetetrahydrofolate dehydrogenase (NADP+) / methenyltetrahydrofolate cyclohydrolase: folD (ELK40_05980).
3) 5,10-Methenyltetrahydrofolate <=> 10-Formyltetrahydrofolate. 5,10-Methenyltetrahydrofolate + H2O <=> 10-Formyltetrahydrofolate + H+ (R01655, EC 3.5.4.9). Catalysed by methylenetetrahydrofolate dehydrogenase (NADP+) / methenyltetrahydrofolate cyclohydrolase: folD.
4) 10-Formyltetrahydrofolate <=> Tetrahydrofolate. Reaction R00943. No gene is listed for this step.

Reaction sequence 93 (genes listed for only part of it)
1) Pyruvate <=> (R)-2-Methylmalate. Reaction R07399. No gene is listed for this step.
2) (R)-2-Methylmalate <=> 2-Methylmaleate. (R)-2-Methylmalate <=> 2-Methylmaleate + H2O (R03896, EC 4.2.1.35). Catalysed by 3-isopropylmalate/(R)-2-methylmalate dehydratase large subunit: leuC; 3-isopropylmalate/(R)-2-methylmalate dehydratase small subunit: leuD.
3) 2-Methylmaleate <=> D-erythro-3-Methylmalate. 2-Methylmaleate + H2O <=> D-erythro-3-Methylmalate (R03898, EC 4.2.1.35). Catalysed by 3-isopropylmalate/(R)-2-methylmalate dehydratase large subunit: leuC; 3-isopropylmalate/(R)-2-methylmalate dehydratase small subunit: leuD.
4) D-erythro-3-Methylmalate <=> 2-Oxobutanoate. 2-Oxobutanoate + CO2 + NADH + H+ <=> D-erythro-3-Methylmalate + NAD+ (R00994, EC 1.1.1.85). Catalysed by 3-isopropylmalate dehydrogenase: leuB.

Reaction sequence 94 (genes listed for only part of it)
1) GMP <=> Guanosine. GMP + H2O <=> Guanosine + Orthophosphate (R01227, EC 3.1.3.5, 3.1.3.-). Catalysed by 5'-nucleotidase: ELK40_06765; 5'/3'-nucleotidase: surE; 5'-nucleotidase / UDP-sugar diphosphatase: ELK40_05845; GMP/IMP 5'-nucleotidase: ELK40_20990.
2) Guanosine <=> Guanine. Guanosine + Orthophosphate <=> Guanine + alpha-D-Ribose 1-phosphate (R02147, EC 2.4.2.1). Catalysed by purine-nucleoside phosphorylase: deoD; purine-nucleoside/S-methyl-5'-thioadenosine phosphorylase / adenosine deaminase: pgeF; purine/pyrimidine-nucleoside phosphorylase: ppnP.
3) Guanine <=> Xanthine. Guanine + H2O <=> Xanthine + Ammonia (R01676, EC 3.5.4.3). Catalysed by guanine deaminase: guaD (ELK40_08390).
4) Xanthine <=> Urate. Reaction R02103 or R02107. No gene is listed for this step.

Reaction sequence 95 (genes listed for only part of it)
1) Sedoheptulose 7-phosphate <=> D-glycero-alpha-D-manno-Heptose 7-phosphate (R09769, EC 5.3.1.28). Catalysed by D-sedoheptulose 7-phosphate isomerase: ELK40_04950.
2) D-glycero-alpha-D-manno-Heptose 7-phosphate <=> D-glycero-alpha-D-manno-Heptose 1,7-bisphosphate. Reaction R09770. No gene is listed for this step.
3) D-glycero-alpha-D-manno-Heptose 1,7-bisphosphate <=> D-glycero-alpha-D-manno-Heptose 1-phosphate. D-glycero-alpha-D-manno-Heptose 1,7-bisphosphate + H2O <=> D-glycero-alpha-D-manno-Heptose 1-phosphate + Orthophosphate (R09771, EC 3.1.3.83). Catalysed by D-glycero-D-manno-heptose 1,7-bisphosphate phosphatase: ELK40_04815.
4) D-glycero-alpha-D-manno-Heptose 1-phosphate <=> GDP-D-glycero-alpha-D-manno-heptose. Reaction R09772. No gene is listed for this step.

Further reactions
* 3-Hydroxypropionyl-CoA <=> Propenoyl-CoA. 3-Hydroxypropionyl-CoA <=> Propenoyl-CoA + H2O (R03045, EC 4.2.1.17). Catalysed by enoyl-CoA hydratase: ELK40_10655; 3-hydroxyacyl-CoA dehydrogenase / enoyl-CoA hydratase / 3-hydroxybutyryl-CoA epimerase: fadJ; 3-hydroxyacyl-CoA dehydrogenase / enoyl-CoA hydratase / 3-hydroxybutyryl-CoA epimerase / enoyl-CoA isomerase: fadB.
* Propenoyl-CoA <=> Propanoyl-CoA. Propanoyl-CoA + NADP+ <=> Propenoyl-CoA + NADPH + H+ (R00919, EC 1.3.1.-). Catalysed by acrylyl-CoA reductase (NADPH): ELK40_20385.
* 2-Hydroxymuconate <=> gamma-Oxalocrotonate (R03966, EC 5.3.2.6). Catalysed by 4-oxalocrotonate tautomerase: pptA (ELK40_12015).
* Acetaldehyde <=> Acetyl-CoA. Acetaldehyde + CoA + NAD+ <=> Acetyl-CoA + NADH + H+ (R00228, EC 1.2.1.10). Catalysed by acetaldehyde dehydrogenase / alcohol dehydrogenase: ELK40_13145.
* 2-Hydroxy-5-methyl-cis,cis-muconate <=> 2-Oxo-5-methyl-cis-muconate (R05389, EC 5.3.2.6). Catalysed by 4-oxalocrotonate tautomerase: pptA.
* 3-Oxo-OPC8-CoA <=> OPC6-CoA. OPC6-CoA + Acetyl-CoA <=> CoA + 3-Oxo-OPC8-CoA (R07891, EC 2.3.1.16). Catalysed by acetyl-CoA acyltransferase: fadI, fadA.
* 3-Oxo-OPC6-CoA <=> OPC4-CoA. OPC4-CoA + Acetyl-CoA <=> CoA + 3-Oxo-OPC6-CoA (R07895, EC 2.3.1.16). Catalysed by acetyl-CoA acyltransferase: fadI, fadA.
* 3-Oxo-OPC4-CoA <=> (+)-7-Isojasmonic acid CoA. (+)-7-Isojasmonic acid CoA + Acetyl-CoA <=> CoA + 3-Oxo-OPC4-CoA (R07899, EC 2.3.1.16). Catalysed by acetyl-CoA acyltransferase: fadI, fadA.
* 2-Oxoglutarate <=> L-Glutamate. L-Glutamate + NADP+ + H2O <=> 2-Oxoglutarate + Ammonia + NADPH + H+ (R00248, EC 1.4.1.13, 1.4.1.4). Catalysed by glutamate dehydrogenase (NADP+): ELK40_09310; glutamate synthase (NADPH) large chain: ELK40_20240; glutamate synthase (NADPH) small chain: ELK40_20245.
* trans-Anhydromevalonate 5-phosphate <=> Isopentenyl phosphate. trans-Anhydromevalonate 5-phosphate <=> Isopentenyl phosphate + CO2 (R12895, EC 4.1.1.126). Catalysed by flavin prenyltransferase: ELK40_16010, ELK40_18205.
* L-Lysine <=> D-Lysine (R00460, EC 5.1.1.10). Catalysed by amino-acid racemase: ELK40_18650.
* Delta1-Piperideine-2-carboxylate <=> L-Pipecolate. L-Pipecolate + NADP+ <=> Delta1-Piperideine-2-carboxylate + NADPH + H+ (R02203, EC 1.5.1.1). Catalysed by 1-piperideine-2-carboxylate/1-pyrroline-2-carboxylate reductase [NAD(P)H]: ELK40_00500.
* L-2-Aminoadipate <=> 2-Oxoadipate. L-2-Aminoadipate + 2-Oxoglutarate <=> 2-Oxoadipate + L-Glutamate (R01939, EC 2.6.1.39). Catalysed by 2-aminoadipate transaminase: ELK40_17755.
* 2-Oxoadipate <=> (R)-2-Hydroxyglutarate. 2-Oxoadipate + Oxygen <=> (R)-2-Hydroxyglutarate + CO2 (R13011, EC 1.13.11.93). Catalysed by 2-oxoadipate dioxygenase/decarboxylase: ELK40_11140.
* (R)-2-Hydroxyglutarate <=> 2-Oxoglutarate (R13036, EC 1.1.-.-). Catalysed by (R)-2-hydroxyglutarate dehydrogenase: ELK40_09640.
* Hydroxypyruvate <=> D-Glycerate. D-Glycerate + NAD+ <=> Hydroxypyruvate + NADH + H+ (R01388, EC 1.1.1.81). Catalysed by glyoxylate/hydroxypyruvate/2-ketogluconate reductase: ghrB (ELK40_01645); glyoxylate/hydroxypyruvate reductase: ghrA (ELK40_08640).
* D-Glycerate <=> 2-Phospho-D-glycerate. D-Glycerate + ATP <=> 2-Phospho-D-glycerate + ADP (R08572, EC 2.7.1.165). Catalysed by glycerate 2-kinase: ELK40_18395.
* 2-Phosphoglycolate <=> Glycolate. 2-Phosphoglycolate + H2O <=> Glycolate + Orthophosphate (R01334, EC 3.1.3.18). Catalysed by phosphoglycolate phosphatase: ELK40_20910.
* Glyoxylate + L-Glutamate <=> 2-Oxoglutarate + Glycine. Glycine + 2-Oxoglutarate <=> Glyoxylate + L-Glutamate (R00372, EC 2.6.1.-). Catalysed by 2-aminoadipate transaminase: ELK40_17755.
* Glyoxylate <=> Glycine. L-Alanine + Glyoxylate <=> Pyruvate + Glycine (R00369, EC 2.6.1.-). Catalysed by 2-aminoadipate transaminase: ELK40_17755.
* Hydroxypyruvate <=> D-Glycerate. D-Glycerate + NADP+ <=> Hydroxypyruvate + NADPH + H+ (R01392, EC 1.1.1.79, 1.1.1.81). Catalysed by glyoxylate/hydroxypyruvate/2-ketogluconate reductase: ghrB; glyoxylate/hydroxypyruvate reductase: ghrA.
* Uridine <=> alpha-D-Ribose 1-phosphate. Uridine + Orthophosphate <=> Uracil + alpha-D-Ribose 1-phosphate (R01876, EC 2.4.2.2, 2.4.2.3). Catalysed by uridine phosphorylase: ELK40_21640; purine/pyrimidine-nucleoside phosphorylase: ppnP.
* D-Xylulose <=> D-Xylulose 5-phosphate. ATP + D-Xylulose <=> ADP + D-Xylulose 5-phosphate (R01639, EC 2.7.1.17). Catalysed by xylulokinase: ELK40_01590.
* Cob(II)yrinate a,c diamide <=> Adenosyl cobyrinate a,c diamide. 2 ATP + 2 Cob(II)yrinate a,c diamide + [Reduced NADPH---hemoprotein reductase] <=> 2 Triphosphate + 2 Adenosyl cobyrinate a,c diamide + [Oxidized NADPH---hemoprotein reductase] (R12184, EC 2.5.1.17). Catalysed by cob(I)alamin adenosyltransferase: cobO (ELK40_12990).
* (GlcNAc)4 (Man)3 (Asn)1 <=> (GlcNAc)5 (Man)3 (Asn)1. UDP-N-acetyl-D-glucosamine + G00015 <=> UDP + G00019 (R05986, EC 2.4.1.144). Catalysed by beta-1,4-mannosyl-glycoprotein beta-1,4-N-acetylglucosaminyltransferase: ELK40_13890.
* 3,4-Dihydroxy-L-phenylalanine <=> 4,5-seco-Dopa. 3,4-Dihydroxy-L-phenylalanine + Oxygen <=> 4,5-seco-Dopa (R08836, EC 1.13.11.-). Catalysed by 4,5-DOPA dioxygenase extradiol: ygiD (ELK40_19425).
* Coproporphyrin III <=> Fe-coproporphyrin III. Fe-coproporphyrin III + 2 H+ <=> Coproporphyrin III + Fe2+ (R11329, EC 4.99.1.9). Catalysed by protoporphyrin/coproporphyrin ferrochelatase: ELK40_05825.
* L-Leucine <=> 4-Methyl-2-oxopentanoate. L-Leucine + 2-Oxoglutarate <=> 4-Methyl-2-oxopentanoate + L-Glutamate (R01090, EC 2.6.1.42). Catalysed by branched-chain amino acid aminotransferase: ilvE.
* Oxaloacetate <=> L-Aspartate. L-Aspartate + 2-Oxoglutarate <=> Oxaloacetate + L-Glutamate (R00355, EC 2.6.1.1). Catalysed by aspartate aminotransferase: ELK40_08090.
* Pyruvate <=> L-Alanine. L-Alanine + 2-Oxoglutarate <=> Pyruvate + L-Glutamate (R00258, EC 2.6.1.2). Catalysed by alanine-synthesizing transaminase: ELK40_15880.
* N-Acetyl-L-citrulline <=> L-Citrulline. N-Acetyl-L-citrulline + H2O <=> Acetate + L-Citrulline (R09107, EC 3.5.1.16). Catalysed by acetylornithine deacetylase: ELK40_22050.
* Anthraniloyl-CoA <=> 2-Methylquinolin-4-ol. Anthraniloyl-CoA + 2 Malonyl-CoA <=> 2-Methylquinolin-4-ol + 3 CO2 + 3 CoA (R12049, EC 2.3.1.-). Catalysed by acyl carrier protein: ELK40_08950, ELK40_21185, ELK40_21190.
* Indoleglycerol phosphate <=> Indole. Indoleglycerol phosphate <=> Indole + D-Glyceraldehyde 3-phosphate (R02340, EC 4.2.1.20). Catalysed by tryptophan synthase alpha chain: ELK40_13035; tryptophan synthase beta chain: trpB.
* Acetate <=> Acetyl-CoA. ATP + Acetate + CoA <=> AMP + Diphosphate + Acetyl-CoA (R00235, EC 6.2.1.1). Catalysed by acetyl-CoA synthetase: acs (ELK40_02395).
* CO2 <=> Formate. CO2 + Hydrogen <=> Formate (R12754, EC 1.17.98.5). Catalysed by formate dehydrogenase (hydrogenase) / hydrogen-dependent carbon dioxide reductase: ELK40_02415, ELK40_09660.
* 5,10-Methylenetetrahydrofolate <=> 5-Methyltetrahydrofolate. 5-Methyltetrahydrofolate + NAD+ <=> 5,10-Methylenetetrahydrofolate + NADH + H+ (R07168, EC 1.5.1.54). Catalysed by methylenetetrahydrofolate reductase (NADH): ELK40_22045.
* Thiamin monophosphate <=> Thiamine. Thiamin monophosphate + H2O <=> Thiamine + Orthophosphate (R02135, EC 3.1.3.1, 3.1.3.100). Catalysed by alkaline phosphatase: ELK40_05280; ribosome biogenesis GTPase / thiamine phosphate phosphatase: rsgA (ELK40_02750).
* 2-trans,6-trans-Farnesal <=> Farnesoic acid. 2-trans,6-trans-Farnesal + NAD+ + H2O <=> Farnesoic acid + NADH + H+ (R08146, EC 1.2.1.3). Catalysed by aldehyde dehydrogenase (NAD+): ELK40_03495.
* 3-Ureidopropionate <=> beta-Alanine. 3-Ureidopropionate + H2O <=> beta-Alanine + CO2 + Ammonia (R00905, EC 3.5.1.6). Catalysed by beta-ureidopropionase / N-carbamoyl-L-amino-acid hydrolase: ELK40_11940.
* (R)-3-Ureidoisobutyrate <=> (R)-3-Amino-2-methylpropanoate. (R)-3-Ureidoisobutyrate + H2O <=> (R)-3-Amino-2-methylpropanoate + CO2 + Ammonia (R04666, EC 3.5.1.6). Catalysed by beta-ureidopropionase / N-carbamoyl-L-amino-acid hydrolase: ELK40_11940.
* L-Threonine <=> 2-Oxobutanoate. L-Threonine <=> 2-Oxobutanoate + Ammonia (R00996, EC 4.3.1.19). Catalysed by threonine dehydratase: tdcB (ELK40_19820), ilvA (ELK40_21905).
* (Gal)1 (GlcNAc)2 (S)1 <=> (Gal)1 (GlcNAc)1 (S)1. G13074 + H2O <=> G01391 + N-Acetyl-D-glucosamine (R07809, EC 3.2.1.52). Catalysed by hexosaminidase: ELK40_03145.
* (Gal)1 (GlcNAc)2 (S)2 <=> (Gal)1 (GlcNAc)1 (S)1. G13073 + H2O <=> G01391 + N-Acetyl-D-glucosamine 6-sulfate (R07810, EC 3.2.1.52). Catalysed by hexosaminidase: ELK40_03145.
* 7,8-Dihydroneopterin 3'-triphosphate <=> 6-Pyruvoyltetrahydropterin. 7,8-Dihydroneopterin 3'-triphosphate <=> 6-Pyruvoyltetrahydropterin + Triphosphate (R04286, EC 4.2.3.12). Catalysed by 6-pyruvoyltetrahydropterin/6-carboxytetrahydropterin synthase: queD.
* Ammonia <=> L-Glutamine. ATP + L-Glutamate + Ammonia <=> ADP + Orthophosphate + L-Glutamine (R00253, EC 6.3.1.2). Catalysed by glutamine synthetase: ELK40_22340.
* (2R)-3-Sulfolactate <=> 3-Sulfopyruvate. (2R)-3-Sulfolactate + NAD+ <=> 3-Sulfopyruvate + NADH + H+ (R07136, EC 1.1.1.37). Catalysed by malate dehydrogenase: ELK40_20295.
* L-Aspartate 4-semialdehyde <=> L-2,4-Diaminobutanoate. L-Glutamate + L-Aspartate 4-semialdehyde <=> 2-Oxoglutarate + L-2,4-Diaminobutanoate (R06977, EC 2.6.1.76). Catalysed by diaminobutyrate-2-oxoglutarate transaminase: ELK40_15135.
* 3-Oxopropanoate <=> Acetyl-CoA. 3-Oxopropanoate + CoA + NAD+ <=> Acetyl-CoA + CO2 + NADH + H+ (R00705, EC 1.2.1.18, 1.2.1.27). Catalysed by malonate-semialdehyde dehydrogenase (acetylating) / methylmalonate-semialdehyde dehydrogenase: ELK40_16795.
* 3-Oxopropanoate <=> Acetyl-CoA. 3-Oxopropanoate + CoA + NADP+ <=> Acetyl-CoA + CO2 + NADPH + H+ (R00706, EC 1.2.1.18). Catalysed by malonate-semialdehyde dehydrogenase (acetylating) / methylmalonate-semialdehyde dehydrogenase: ELK40_16795.
* O-Phospho-L-homoserine <=> L-Threonine. O-Phospho-L-homoserine + H2O <=> L-Threonine + Orthophosphate (R01466, EC 4.2.3.1). Catalysed by threonine synthase: ELK40_03960.
* Reduced FMN <=> FMN. Reduced FMN + NAD+ <=> FMN + NADH + H+ (R05705, EC 1.5.1.36, 1.5.1.41). Catalysed by flavin reductase (NADH): ELK40_03585; NAD(P)H-flavin reductase: ELK40_21585.
* Ascorbate <=> L-Ascorbate 6-phosphate. Protein N(pi)-phospho-L-histidine + Ascorbate <=> Protein histidine + L-Ascorbate 6-phosphate (R07671, EC 2.7.1.194). Catalysed by ascorbate PTS system EIIA or EIIAB component: ELK40_15940; ascorbate PTS system EIIB component: ELK40_15935; ascorbate PTS system EIIC component: ELK40_15930.
* L-Ribulose 5-phosphate <=> D-Xylulose 5-phosphate (R05850, EC 5.1.3.4). Catalysed by L-ribulose-5-phosphate 4-epimerase: araD (ELK40_04150).
* Acetoacetate <=> (R)-3-Hydroxybutanoate. (R)-3-Hydroxybutanoate + NAD+ <=> Acetoacetate + NADH + H+ (R01361, EC 1.1.1.30). Catalysed by 3-hydroxybutyrate dehydrogenase: ELK40_09575.
* 1-Dephospho-KDO2-lipid A <=> 1-PEtN-KDO2-lipid A. Phosphatidylethanolamine + 1-Dephospho-KDO2-lipid A <=> Diacylglycerol + 1-PEtN-KDO2-lipid A (R12202, EC 2.7.8.43). Catalysed by lipid A ethanolaminephosphotransferase: eptA (ELK40_09895).
* L-Serine <=> Pyruvate. L-Serine <=> Pyruvate + Ammonia (R00220, EC 4.3.1.17, 4.3.1.19). Catalysed by L-serine dehydratase: ELK40_13745, ELK40_18455; threonine dehydratase: tdcB, ilvA.
* 3-Aminopropanal <=> beta-Alanine. 3-Aminopropanal + NAD+ + H2O <=> beta-Alanine + NADH + H+ (R00904, EC 1.2.1.3). Catalysed by aldehyde dehydrogenase (NAD+): ELK40_03495.
* 8-Amino-7-(carboxyamino)nonanoate <=> Dethiobiotin. 8-Amino-7-(carboxyamino)nonanoate + ATP <=> Dethiobiotin + ADP + Orthophosphate (R12934, EC 6.3.3.3). Catalysed by dethiobiotin synthetase: bioD.
* Decaprenol phosphate + UDP-N-acetyl-D-glucosamine <=> GlcNAc-pyrophosphoryldecaprenol. UDP-N-acetyl-D-glucosamine + Decaprenol phosphate <=> UMP + GlcNAc-pyrophosphoryldecaprenol (R12075, EC 2.7.8.35). Catalysed by UDP-GlcNAc:undecaprenyl-phosphate/decaprenyl-phosphate GlcNAc-1-phosphate transferase: ELK40_21855.
* S-Adenosyl-L-methionine <=> S-Adenosyl-L-homocysteine. S-Adenosyl-L-methionine + DNA cytosine <=> S-Adenosyl-L-homocysteine + 5-Methylcytosine in DNA (R04858, EC 2.1.1.37). Catalysed by DNA (cytosine-5)-methyltransferase 1: ELK40_14515, ELK40_15450.
* 1D-myo-Inositol 3-phosphate <=> myo-Inositol. 1D-myo-Inositol 3-phosphate + H2O <=> myo-Inositol + Orthophosphate (R01187, EC 3.1.3.25). Catalysed by myo-inositol-1(or 4)-monophosphatase: ELK40_16965.
* N4-Acetylaminobutanal <=> 4-Acetamidobutanoate. N4-Acetylaminobutanal + NAD+ + H2O <=> 4-Acetamidobutanoate + NADH + H+ (R05050, EC 1.2.1.3). Catalysed by aldehyde dehydrogenase (NAD+): ELK40_03495.
* 6-Phospho-D-gluconate <=> 2-Dehydro-3-deoxy-6-phospho-D-gluconate. 6-Phospho-D-gluconate <=> 2-Dehydro-3-deoxy-6-phospho-D-gluconate + H2O (R02036, EC 4.2.1.12). Catalysed by phosphogluconate dehydratase: edd (ELK40_13945).
* (S)-Malate <=> Pyruvate + CO2. (S)-Malate + NADP+ <=> Pyruvate + CO2 + NADPH + H+ (R00216, EC 1.1.1.40). Catalysed by malate dehydrogenase (oxaloacetate-decarboxylating)(NADP+): ELK40_16545.
* sn-Glycerol 3-phosphate <=> 1-Acyl-sn-glycerol 3-phosphate. sn-Glycerol 3-phosphate + Acyl-CoA <=> 1-Acyl-sn-glycerol 3-phosphate + CoA (R00851, EC 2.3.1.15). Catalysed by glycerol-3-phosphate O-acyltransferase: plsB (ELK40_02225).
* 1-Acyl-sn-glycerol 3-phosphate <=> Phosphatidate. Phosphatidate + CoA <=> 1-Acyl-sn-glycerol 3-phosphate + Acyl-CoA (R02241, EC 2.3.1.51). Catalysed by 1-acyl-sn-glycerol-3-phosphate acyltransferase: ELK40_19320.
* dTDP-4-oxo-6-deoxy-D-glucose <=> dTDP-4-dehydro-beta-L-rhamnose (R06514, EC 5.1.3.13). Catalysed by dTDP-4-dehydrorhamnose 3,5-epimerase: rfbC (ELK40_14895).
* 2,5-Dioxopentanoate <=> 2-Oxoglutarate. 2,5-Dioxopentanoate + NADP+ + H2O <=> 2-Oxoglutarate + NADPH + H+ (R00264, EC 1.2.1.3). Catalysed by aldehyde dehydrogenase (NAD+): ELK40_03495.
* (S)-1-Pyrroline-5-carboxylate <=> L-Proline. L-Proline + NAD+ <=> (S)-1-Pyrroline-5-carboxylate + NADH + H+ (R01248, EC 1.5.1.2). Catalysed by pyrroline-5-carboxylate reductase: ELK40_05295.
* 1,6-Anhydro-N-acetyl-beta-muramate <=> N-Acetylmuramic acid 6-phosphate. ATP + 1,6-Anhydro-N-acetyl-beta-muramate + H2O <=> ADP + N-Acetylmuramic acid 6-phosphate (R12755, EC 2.7.1.170). Catalysed by anhydro-N-acetylmuramic acid kinase: ELK40_09945.
* Prephenate <=> L-Arogenate. Oxaloacetate + L-Arogenate <=> L-Aspartate + Prephenate (R01731, EC 2.6.1.57). Catalysed by aromatic-amino-acid transaminase: ELK40_02300.
* Pectin <=> Pectate. Pectin + n H2O <=> n Methanol + Pectate (R02362, EC 3.1.1.11). Catalysed by pectinesterase: ELK40_07130.
* L-Ornithine <=> D-Ornithine (R00672, EC 5.1.1.10). Catalysed by amino-acid racemase: ELK40_18650.
* L-Arogenate <=> L-Phenylalanine. L-Arogenate <=> L-Phenylalanine + H2O + CO2 (R00691, EC 4.2.1.51). Catalysed by chorismate mutase / prephenate dehydratase: ELK40_17240.
* N-Acetyl-D-glucosamine <=> N-Acetyl-D-glucosamine 6-phosphate. ATP + N-Acetyl-D-glucosamine <=> ADP + N-Acetyl-D-glucosamine 6-phosphate (R01201, EC 2.7.1.59). Catalysed by N-acetylglucosamine kinase: ELK40_09070.
* L-Ornithine <=> Putrescine. L-Ornithine <=> Putrescine + CO2 (R00670, EC 4.1.1.17). Catalysed by ornithine decarboxylase: speF (ELK40_06840), ELK40_19145.
* Nitrate <=> Nitrite. Nitrate + Hydroquinone <=> Nitrite + Quinone + H2O (R09497, EC 1.7.5.1). Catalysed by nitrate reductase / nitrite oxidoreductase, alpha subunit: ELK40_13225; nitrate reductase / nitrite oxidoreductase, beta subunit: narH; nitrate reductase gamma subunit: narI.
* UDP-glucuronate <=> UDP-D-galacturonate (R01385, EC 5.1.3.6). Catalysed by UDP-glucuronate 4-epimerase: ELK40_14830.
* Hexadecanoic acid <=> Palmitoyl-CoA. ATP + Hexadecanoic acid + CoA <=> AMP + Palmitoyl-CoA + Diphosphate (R01280, EC 6.2.1.3). Catalysed by long-chain-fatty-acid---CoA ligase: fadD (ELK40_13705).
* Ubiquinone + NADH + H+ => Ubiquinol + NAD+. Ubiquinone + NADH + H+ + 4 H+ <=> Ubiquinol + NAD+ + 4 H+ (R11945, EC 7.1.1.2). Catalysed by NADH-quinone oxidoreductase subunit A: ELK40_15870; NADH-quinone oxidoreductase subunit B: ELK40_15865; NADH-quinone oxidoreductase subunit E: nuoE (ELK40_15855); NADH-quinone oxidoreductase subunit F: nuoF (ELK40_15850); NADH-quinone oxidoreductase subunit G: nuoG (ELK40_15845); NADH-quinone oxidoreductase subunit H: nuoH (ELK40_15840); NADH-quinone oxidoreductase subunit I: nuoI (ELK40_15835); NADH-quinone oxidoreductase subunit J: ELK40_15830; NADH-quinone oxidoreductase subunit K: nuoK (ELK40_15825); NADH-quinone oxidoreductase subunit L: ELK40_15820; NADH-quinone oxidoreductase subunit M: ELK40_15815; NADH-quinone oxidoreductase subunit N: nuoN (ELK40_15810); NADH-quinone oxidoreductase subunit C/D: ELK40_15860.
* D-Ribose 5-phosphate <=> 5-Phospho-alpha-D-ribose 1-diphosphate. ATP + D-Ribose 5-phosphate <=> AMP + 5-Phospho-alpha-D-ribose 1-diphosphate (R01049, EC 2.7.6.1). Catalysed by ribose-phosphate pyrophosphokinase: ELK40_13355.
* 2-Oxoadipate <=> Glutaryl-CoA. 2-Oxoadipate + CoA + NAD+ <=> Glutaryl-CoA + CO2 + NADH + H+ (R01933, EC 1.2.1.-). Catalysed by dihydrolipoyl dehydrogenase: lpdA; 2-oxoglutarate dehydrogenase E2 component (dihydrolipoamide succinyltransferase): odhB.

Name of this pathway: Metabolic pathways - Enterobacter sp. N18-03635
KEGG pathway enb01100
